SRR9220016.asm1 (Gibbons-Lab/2021_microbiome_course_data): Reactions with no subsystem
Organism: an organism or community that the file does not name
46 reactions and 48 genes.

reaction | equation | compartment | EC | gene rule | PMID
Aryl alcohol dehydrogenase | NADH + Phenylacetaldehyde ⇌ NAD+ + Phenylethyl alcohol | cytosol | - | k141_12_16 | -
Acyl-CoA dehydrogenase (decanoyl-CoA) | Decanoyl-CoA (n-C10:0CoA) + NAD+ → Trans-Dec-2-enoyl-CoA + H+ + NADH | cytosol | 1.3.99.3 | k141_28_6 | -
Acyl-CoA dehydrogenase (dodecanoyl-CoA) | Dodecanoyl-CoA (n-C12:0CoA) + NAD+ → Trans-Dodec-2-enoyl-CoA + H+ + NADH | cytosol | - | k141_28_6 | -
Aconitase I | Citrate ⇌ Cis-Aconitate + H2O | cytosol | - | k141_90_290 | -
Aconitase II | Cis-Aconitate + H2O ⇌ Isocitrate | cytosol | - | k141_90_290 | -
Phosphoadenylyl selenate reductase  thioredoxin | 3'-Phosphoadenylylselenate + Reduced thioredoxin → 2 H+ + Adenosine 3',5'-bisphosphate + Selenite + Oxidized thioredoxin | cytosol | - | k141_71_7 or k141_75_17 or k141_89_6 | -
Phosphoribosylaminoimidazole carboxylase | 5-amino-1-(5-phospho-D-ribosyl)imidazole + ATP + CO2 + H2O → 5-Carboxyamino-1-(5-phospho-D-ribosyl)imidazole + ADP + 2 H+ + Phosphate | cytosol | - | k141_71_30 | -
Phosphoribosylaminoimidazole carboxymutase | 5-Carboxyamino-1-(5-phospho-D-ribosyl)imidazole → 5-amino-1-(5-phospho-D-ribosyl)imidazole-4-carboxylate | cytosol | - | k141_71_31 | -
Anthranilate synthase (NH3) | Chorismate + Ammonia → Anthranilate + H2O + Pyruvate | cytosol | - | k141_35_173 and k141_74_98 | -
Pyruvate acetaldehydetransferase (decarboxylating) | 2 H+ + Pyruvate + Thiamine diphosphate → 2-(alpha-Hydroxyethyl)thiamine diphosphate + CO2 | cytosol | - | k141_104_109 and k141_75_29 and k141_90_253 | -
2-aceto-2-hydroxybutanoate synthase | 2-(alpha-Hydroxyethyl)thiamine diphosphate + 2-Oxobutanoate → (S)-2-Aceto-2-hydroxybutanoate + H+ + Thiamine diphosphate | cytosol | - | k141_104_109 and k141_75_29 and k141_90_253 | -
PDC | 2-(alpha-Hydroxyethyl)thiamine diphosphate ⇌ Acetaldehyde + Thiamine diphosphate | cytosol | - | - | -
Biomass reaction | 0.000223 10-Formyltetrahydrofolate + 0.513689 L-Alanine + 0.000223 S-Adenosyl-L-methionine + 0.295792 L-Arginine + 0.241055 L-Asparagine + 0.241055 L-Aspartate + 54.1248 ATP + 0.005205 Calcium + 0.005205 Chloride + 0.000576 CoA + 0.0001 Co2+ + 0.133508 CTP + 0.000709 Copper + 0.09158 L-Cysteine + 0.026166 DATP + 0.027017 DCTP + 0.027017 DGTP + 0.026166 DTTP + 0.000223 FAD + 0.006715 Fe2+ + 0.007808 Iron (Fe3+) + 0.26316 L-Glutamine + 0.26316 L-Glutamate + 0.612638 Glycine + 0.215096 GTP + 48.6015 H2O + 0.094738 L-Histidine + 0.290529 L-Isoleucine + 0.195193 Potassium + 0.450531 L-Leucine + 0.343161 L-Lysine + 0.153686 L-Methionine + 0.008675 Magnesium + 0.000223 5,10-Methylenetetrahydrofolate + 0.000691 Manganese + 0.0001 Menaquinol 8 + 0.001831 NAD+ + 0.000447 NADP+ + 0.185265 L-Phenylalanine + 0.221055 L-Proline + 0.000223 Pyridoxal 5'-phosphate + 0.000223 Riboflavin C17H20N4O6 + 0.215792 L-Serine + 0.004338 Sulfate + 0.000223 5,6,7,8-Tetrahydrofolate + 0.000223 Thiamine diphosphate + 0.253687 L-Threonine + 0.056843 L-Tryptophan + 0.137896 L-Tyrosine + 0.1 Undecaprenyl-diphospho-N-acetylmuramoyl-(N-acetylglucosamine)-L-ala-D-glu-meso-2,6-diaminopimeloyl-D-ala-D-ala + 0.144104 UTP + 0.423162 L-Valine + 0.000341 Zinc → 53.95 ADP + 53.95 H+ + 53.9457 Phosphate + 0.773903 Diphosphate | cytosol | - | - | -
Acetolactate synthase | 2-(alpha-Hydroxyethyl)thiamine diphosphate + Pyruvate → (S)-2-Acetolactate + H+ + Thiamine diphosphate | cytosol | - | k141_104_109 and k141_75_29 and k141_90_253 | -
L-alanine dehydrogenase | 2 H+ + NADH + Ammonia + Pyruvate → L-Alanine + H2O + NAD+ | cytosol | - | k141_40_367 | -
L-asparaginase | L-Asparagine + H2O → L-Aspartate + H+ + Ammonia | cytosol | - | k141_79_61 | -
L-aspartate oxidase (deaminating; oxaloacetate) | L-Aspartate + H2O + O2 → Hydrogen peroxide + H+ + Ammonia + Oxaloacetate | cytosol | - | k141_104_312 | -
Catalase  periplasm | 2 Hydrogen peroxide → 2 H2O + O2 | periplasm | - | k141_40_238 | -
Carbamate kinase | ATP + CO2 + Ammonia → ADP + Carbamoyl phosphate + H+ | cytosol | - | k141_71_29 | -
CTP synthase (NH3) | ATP + Ammonia + UTP → ADP + CTP + H+ + Phosphate | cytosol | - | k141_51_386 | -
Cyanate aminohydrolase | Cyanate + 2 H+ + Bicarbonate → 2 CO2 + Ammonia | cytosol | - | k141_49_13 | -
Dihydromonapterin reductase | Dihydromonapterin + H+ + NADH → NAD+ + Tetrahydromonapterin | cytosol | - | k141_52_6 | -
Diaminohydroxyphosphoribosylaminopyrimidine deaminase | 2 5 Diamino 6 hydroxy 4 5 phosphoribosylamino pyrimidine + H2O → 5-Amino-6-(5'-phosphoribosylamino)uracil + Ammonia | cytosol | - | k141_110_82 | -
FGFT | N2-Formyl-N1-(5-phospho-D-ribosyl)glycinamide + 2 H+ + 5,6,7,8-Tetrahydrofolate → N1-(5-Phospho-D-ribosyl)glycinamide + H2O + 5,10-Methenyltetrahydrofolate | cytosol | - | k141_104_234 or k141_40_120 | -
Flavodoxin reductase (NADPH) | Flavodoxin (oxidized) - obsolete + H+ + NADPH → Flavodoxin (reduced) - obsolete + NADP+ | cytosol | 1.19.1.1 | (k141_48_55 and k141_51_260) or (k141_48_55 and k141_73_92) | -
Carboxylic acid dissociation | H+ + Bicarbonate ⇌ Carbonic acid | cytosol | - | none (spontaneous) | -
Histidinol dehydrogenase | L-Histidinol + NAD+ → 2 H+ + L-Histidinal + NADH | cytosol | - | k141_58_224 | -
Histidinal dehydrogenase | H2O + L-Histidinal + NAD+ → H+ + L-Histidine + NADH | cytosol | - | k141_58_224 | -
Hydroxymethylbilane synthase | H2O + 4 Porphobilinogen → 4 H+ + Hydroxymethylbilane + 4 Ammonia | cytosol | - | k141_47_50 | -
Malolactic enzyme | H+ + L-Malate → CO2 + L-Lactate | cytosol | - | k141_12_15 | -
2C-methyl-D-erythritol 2,4 cyclodiphosphate dehydratase (FRDX) | 2-C-methyl-D-erythritol 2,4-cyclodiphosphate + 2 Reduced ferredoxin + H+ → 2 Oxidized ferredoxin + 1-hydroxy-2-methyl-2-(E)-butenyl 4-diphosphate + H2O | cytosol | - | k141_104_253 | -
NADH peroxidase | Hydrogen peroxide + H+ + NADH → 2 H2O + NAD+ | cytosol | 1.11.1.1 | k141_51_460 or (k141_73_26 and k141_73_27) | -
NADH oxidase | H+ + NADH + O2 → Hydrogen peroxide + NAD+ | cytosol | 1.6.3.1, 1.6.3.3 | k141_51_460 or k141_73_27 | -
Phosphonate hydrogenase (periplasm) | H2O + Phosphonate → Hydrogen + Phosphate | periplasm | - | k141_110_113 | -
Prenyl transferase | Farnesyl diphosphate + 4 Isopentenyl diphosphate → All-trans-Heptaprenyl diphosphate + 4 Diphosphate | cytosol | - | k141_109_80 | -
L-threonine deaminase | L-Threonine → 2-Oxobutanoate + H+ + Ammonia | cytosol | - | k141_75_25 | -
Thymidine kinase GTPThymidine | GTP + Thymidine → DTMP + GDP + H+ | cytosol | - | k141_74_72 | -
Tryptophan synthase | C'-(3-Indolyl)-glycerol 3-phosphate → Glyceraldehyde 3-phosphate + Indole | cytosol | - | k141_74_94 and k141_74_95 | -
Tryptophan synthase | Indole + L-Serine ⇌ H2O + L-Tryptophan | cytosol | - | k141_74_94 and k141_74_95 | -
Phosphoadenylyl selenate reductase  glutaredoxin | 3'-Phosphoadenylylselenate + Glutaredoxin (reduced) → Glutaredoxin (oxidized) + 2 H+ + Adenosine 3',5'-bisphosphate + Selenite | cytosol | - | k141_72_83 | -
Glutaredoxin reductase | Glutaredoxin (oxidized) + 2 Reduced glutathione → Glutaredoxin (reduced) + Oxidized glutathione | cytosol | 1.8.4.2 | k141_40_315 or k141_72_83 or k141_77_37 or k141_79_38 | -
Glutamine synthetase | ATP + L-Glutamate + Ammonia → ADP + L-Glutamine + Phosphate | cytosol | - | k141_106_4 | -
Glutaminase | L-Glutamine + H2O → L-Glutamate + H+ + Ammonia | cytosol | - | k141_45_23 | -
Glutamyl tRNA synthetase | ATP + L-Glutamate + TRNA (Glu) → AMP + L-Glutamyl-tRNA(Glu) + Diphosphate | cytosol | - | k141_104_132 | -
Glycine oxidoreductase (NADH) | Glyoxylate + 2 H+ + NADH + Ammonia → Glycine + H2O + NAD+ | cytosol | - | k141_40_367 | -
Glycine oxidase | Glycine + H2O + O2 → Glyoxylate + Hydrogen peroxide + H+ + Ammonia | cytosol | - | k141_82_17 | -